Chloroalkane and chloroalkene degradation - Micromonospora sp. B006
KEGG pathway micb00625
Organism: Micromonospora sp. B006 (Prokaryotes > Bacteria > Actinomycetota > Micromonospora)
The steps and any description are KEGG's general ones. This genome's genes are matched to them by orthology.
Class: Metabolism > Xenobiotics biodegradation and metabolism

Reactions:
1,2-Dichloroethane => 2-Chloroethanol. 1,2-Dichloroethane + H2O <=> 2-Chloroethanol + Hydrochloric acid (R05284, EC 3.8.1.5). Catalysed by haloalkane dehalogenase: MicB006_2853.
Chloroacetaldehyde => Chloroacetic acid. Chloroacetaldehyde + NAD+ + H2O <=> Chloroacetic acid + NADH + H+ (R05286, EC 1.2.1.3). Catalysed by aldehyde dehydrogenase (NAD+): MicB006_0841, MicB006_5347.
Chloroacetic acid => Glycolate. Chloroacetic acid + H2O <=> Glycolate + Hydrochloric acid (R05287, EC 3.8.1.3). Catalysed by haloacetate dehalogenase: MicB006_5973, MicB006_2129.
trans-1,3-Dichloropropene => trans-3-Chloro-2-propene-1-ol. trans-1,3-Dichloropropene + H2O <=> trans-3-Chloro-2-propene-1-ol + Hydrochloric acid (R05367, EC 3.8.1.5). Catalysed by haloalkane dehalogenase: MicB006_2853.
trans-3-Chloro-2-propene-1-ol => trans-3-Chloroallyl aldehyde. trans-3-Chloro-2-propene-1-ol + NAD+ <=> trans-3-Chloroallyl aldehyde + NADH + H+ (R05233, EC 1.1.1.1). Catalysed by S-(hydroxymethyl)glutathione dehydrogenase / alcohol dehydrogenase: MicB006_5348, MicB006_5063; acetaldehyde dehydrogenase / alcohol dehydrogenase: MicB006_2981; alcohol dehydrogenase, propanol-preferring: MicB006_2305, MicB006_5469.
trans-3-Chloroallyl aldehyde => trans-3-Chloroacrylic acid. trans-3-Chloroallyl aldehyde + H2O <=> trans-3-Chloroacrylic acid + 2 H+ (R05237, EC 1.2.1.3). Catalysed by aldehyde dehydrogenase (NAD+): MicB006_0841, MicB006_5347.
cis-1,3-Dichloropropene => cis-3-Chloro-2-propene-1-ol. cis-1,3-Dichloropropene + H2O <=> cis-3-Chloro-2-propene-1-ol + Hydrochloric acid (R05368, EC 3.8.1.5). Catalysed by haloalkane dehalogenase: MicB006_2853.
cis-3-Chloro-2-propene-1-ol => cis-3-Chloroallyl aldehyde. cis-3-Chloro-2-propene-1-ol + NAD+ <=> cis-3-Chloroallyl aldehyde + NADH + H+ (R05234, EC 1.1.1.1). Catalysed by S-(hydroxymethyl)glutathione dehydrogenase / alcohol dehydrogenase: MicB006_5348, MicB006_5063; acetaldehyde dehydrogenase / alcohol dehydrogenase: MicB006_2981; alcohol dehydrogenase, propanol-preferring: MicB006_2305, MicB006_5469.
cis-3-Chloroallyl aldehyde => cis-3-Chloroacrylic acid. cis-3-Chloroallyl aldehyde + H2O <=> cis-3-Chloroacrylic acid + 2 H+ (R05238, EC 1.2.1.3). Catalysed by aldehyde dehydrogenase (NAD+): MicB006_0841, MicB006_5347.
